EMBL GEMs Lactobacillus intestinalis DSM 6629: genome-scale metabolic model of Lactobacillus intestinalis DSM 6629
Built automatically with CarveMe from the RefSeq genome (Machado et al. 2018, PMID 30192979).

The model has 1025 reactions, 802 metabolites and 361 genes. Metabolites by compartment: cytosol 540, extracellular space 137, periplasm 125.
The model file names no subsystems; reactions are grouped by the subsystem or pathway that their identifiers have in BiGG, VMH, KEGG or MetaCyc, so a group may be only a fragment of its pathway.

Subsystems (reactions, genes):
- Exchange and demand reactions: 136, 0
- Glycerophospholipid metabolism: 109, 9
- Cell Envelope Biosynthesis: 84, 26
- Transport, Inner Membrane: 74, 23
- Transport: 73, 63
- Nucleotide Salvage Pathway: 62, 31
- Alternate Carbon Metabolism: 59, 41
- Cofactor and Prosthetic Group Biosynthesis: 46, 31
- Transport, Outer Membrane Porin: 40, 1
- Transport, extracellular: 35, 14
- Inorganic Ion Transport and Metabolism: 26, 10
- Membrane Lipid Metabolism: 21, 2
- Purine and Pyrimidine Biosynthesis: 17, 13
- Glycolysis / Gluconeogenesis: 17, 22
- Arginine and proline metabolism: 14, 8
- Methionine Metabolism: 11, 5
- Carbohydrates and related molecules: 11, 6
- Threonine and Lysine Metabolism: 10, 9
- Membrane Metabolism: 9, 1
- Pyruvate metabolism: 8, 5
- Folate Metabolism: 8, 6
- Amino acids and related molecules: 7, 5
- Reactions with no subsystem: 7, 5
- Pentose phosphate pathway: 7, 7
- Nucleotides and nucleic acids: 6, 2
- Oxidative Phosphorylation: 6, 6
- Sterol Biosynthesis: 6, 3
- Transport, Outer Membrane: 5, 1
- Alanine and Aspartate Metabolism: 5, 5
- Cysteine Metabolism: 5, 6
- Glycine and Serine Metabolism: 5, 3
- Fatty Acid Metabolism: 4, 0
- Anaplerotic Reactions: 4, 4
- NAD Metabolism: 4, 1
- Lipopolysaccharide Biosynthesis / Recycling: 4, 0
- Nucleotide Metabolism: 3, 3
- Starch and sucrose metabolism: 3, 4
- Butanoate metabolism: 3, 1
- Citric Acid Cycle: 3, 5
- Membrane bioenergetics: 3, 4
- Pyrimidine metabolism: 3, 2
- Murein Biosynthesis: 3, 3
- PHAs Metabolism: 2, 0
- Murein Recycling: 2, 0
- Purine metabolism: 2, 0
- Methylglyoxal Metabolism: 2, 2
- Alanine, aspartate and glutamate metabolism: 2, 1
- Aromatic Compound degradation: 2, 0
- Folate biosynthesis: 2, 0
- Riboflavin metabolism: 2, 2
- Polyprenyl Metabolism: 2, 1
- Galactose metabolism: 2, 2
- Biomass and maintenance functions: 2, 3
- Gluconeogenesis: 2, 1
- Respiration: 2, 2
- Glycine, serine, alanine, and threonine metabolism: 2, 1
- Aromatic Compounds Degradation, B Ketoadipate pathway: 1, 0
- Benzoate degradation: 1, 1
- Pyruvate Met: 1, 1
- Nucleotides: 1, 1
- IMP Biosynthesis: 1, 0
- Sulfur metabolism: 1, 0
- ATP-driven transport: 1, 3
- Secondary transporters: 1, 0
- Glycerolipid metabolism: 1, 2
- Fatty acid synthesis: 1, 0
- Fructose and mannose metabolism: 1, 1
- Phosphate and sulfur: 1, 0
- Glycine, serine and threonine metabolism: 1, 0
- One carbon pool by folate: 1, 0
- Glutamate metabolism: 1, 1
- Putative Transporters: 1, 1
- Glyoxylate Metabolism: 1, 1
- Nicotinate and nicotinamide metabolism: 1, 1
- Other: 1, 0
- Central Metabolism: 1, 1
- TCA cycle: 1, 1
- Amino Acid Metabolism: 1, 0
- Vitamins and Cofactor Biosynthesis: 1, 1
- Histidine metabolism: 1, 1
- Vitamin B6 metabolism: 1, 0
- Pyridoxine Metabolism: 1, 0
- Raffinose Metabolism: 1, 1
- Lipopolysaccharide biosynthesis: 1, 1
- Cofactor and Prosthetic Group Metabolism: 1, 2
- Tryptophan metabolism: 1, 1
- Aminosugar metabolism: 1, 1

Biomass reaction Biomass reaction: 0.000215957 10-Formyltetrahydrofolate + 0.497466 L-Alanine + 0.000215957 S-Adenosyl-L-methionine + 0.286451 L-Arginine + 0.233442 L-Asparagine + 0.233442 L-Aspartate + 52.4155 ATP + 0.00504062 Calcium + 0.00504062 Chloride + 0.000557809 Coenzyme A + 9.68419e-05 Co2+ + 0.129292 CTP + 0.000686609 Cu2+ + 0.0886878 L-Cysteine + 0.0253397 DATP + 0.0261638 DCTP + 0.0261638 DGTP + 0.0253397 DTTP + 0.000215957 Flavin adenine dinucleotide oxidized + 0.00650293 Fe2+ + 0.00756142 Fe3+ + 0.254849 L-Glutamine + 0.254849 L-Glutamate + 0.59329 Glycine + 0.208303 GTP + 47.0666 H2O + 0.0917461 L-Histidine + 0.281354 L-Isoleucine + 0.189029 Potassium + 0.436303 L-Leucine + 0.332324 L-Lysine + 0.148832 L-Methionine + 0.00840103 Magnesium + 0.000215957 5,10-Methylenetetrahydrofolate + 0.000669178 Mn2+ + 9.68419e-05 Menaquinol 8 + 0.00177318 Nicotinamide adenine dinucleotide + 0.000432883 Nicotinamide adenine dinucleotide phosphate + 0.179414 L-Phenylalanine + 0.214074 L-Proline + 0.000215957 Pyridoxal 5'-phosphate + 0.000215957 Riboflavin + 0.208977 L-Serine + 0.004201 Sulfate + 0.000215957 5,6,7,8-Tetrahydrofolate + 0.000215957 Thiamine diphosphate + 0.245675 L-Threonine + 0.0550478 L-Tryptophan + 0.133541 L-Tyrosine + 0.0968419 Undecaprenyl-diphospho-N-acetylmuramoyl-(N-acetylglucosamine)-L-ala-D-glu-meso-2,6-diaminopimeloyl-D-ala-D-ala + 0.139553 UTP + 0.409798 L-Valine + 0.000330231 Zinc => 52.2462 ADP + 52.2462 H+ + 52.242 Phosphate + 0.749462 Diphosphate